Amino Acid Metabolism in Plasmodium falciparum 3D7
Subsystem of pfal_Ook (Chenmengpin/computational-biology), a genome-scale metabolic model of Plasmodium falciparum 3D7. It holds 20 reactions and 21 genes.

1. arginase (ARGN), EC 3.5.3.1
   L-Arginine + H2O -> Ornithine + Urea  (cytosol)
   Genes: PF3D7_0906500

2. Ornithine Decarboxylase (ORNDC), EC 4.1.1.17
   H+ + Ornithine -> CO2 + Putrescine  (cytosol)
   Genes: AdoMetDC/ODC

3. ornithine transaminase reversible (ORNTAr)
   2-Oxoglutarate + Ornithine <-> L-Glutamate + L-Glutamate5-semialdehyde  (cytosol)
   Genes: OAT

4. L-glutamate 5-semialdehyde dehydratase, reversible (G5SADr)
   L-Glutamate5-semialdehyde <-> 1-Pyrroline-5-carboxylate + H+ + H2O  (cytosol)

5. pyrroline-5-carboxylate reductase reversible (NADH) (P5CRxr)
   1-Pyrroline-5-carboxylate + 2 H+ + Nicotinamideadeninedinucleotide-reduced <-> Nicotinamideadeninedinucleotide + L-Proline  (cytosol)
   Genes: PF3D7_1357900

6. glutamate dehydrogenase (NAD) (GLUDx)
   L-Glutamate + H2O + Nicotinamideadeninedinucleotide <-> 2-Oxoglutarate + H+ + Nicotinamideadeninedinucleotide-reduced + Ammonium  (cytosol)
   Genes: GDH3

7. glutamate dehydrogenase (NADP) (GLUDy), EC 1.4.1.13, 1.4.1.3, 1.4.1.4
   L-Glutamate + H2O + Nicotinamideadeninedinucleotidephosphate <-> 2-Oxoglutarate + H+ + Nicotinamideadeninedinucleotidephosphate-reduced + Ammonium  (cytosol)
   Genes: GDH1 or GDH2

8. glutamate synthase (NADH2) (GLUSx), EC 1.4.1.14
   2-Oxoglutarate + L-Glutamine + H+ + Nicotinamideadeninedinucleotide-reduced -> 2 L-Glutamate + Nicotinamideadeninedinucleotide  (cytosol)
   Genes: PF3D7_1435300

9. glutamine synthetase (GLNS), EC 6.3.1.2
   ATP + L-Glutamate + Ammonium -> ADP + L-Glutamine + H+ + Phosphate  (cytosol)
   Genes: PF3D7_0922600

10. asparagine synthase (glutamine-hydrolysing) (ASNS1), EC 6.3.5.4
   L-Aspartate + ATP + L-Glutamine + H2O -> AMP + L-Asparagine + L-Glutamate + H+ + Diphosphate  (cytosol)
   Genes: AS

11. amino-acid N-acetyltransferase (ACGS), EC 2.3.1.1
   Acetyl-CoA + L-Glutamate -> N Acetyl L glutamate + CoenzymeA + H+  (cytosol)
   Genes: PF3D7_0109500

12. carbamoyl-phosphate synthase (glutamine-hydrolysing) (CBPS), EC 6.3.5.5
   2 ATP + L-Glutamine + H2O + Bicarbonate -> 2 ADP + Carbamoylphosphate + L-Glutamate + 2 H+ + Phosphate  (cytosol)
   Genes: cpsSII

13. glutamate synthase (NADPH) (GLUSy), EC 1.4.1.13
   2-Oxoglutarate + L-Glutamine + H+ + Nicotinamideadeninedinucleotidephosphate-reduced -> 2 L-Glutamate + Nicotinamideadeninedinucleotidephosphate  (cytosol)
   Genes: PF3D7_1435300

14. glutamate dehydrogenase (NADP), apicoplast (GLUDyc)
   L-Glutamate + H2O + Nicotinamideadeninedinucleotidephosphate <-> 2-Oxoglutarate + H+ + Nicotinamideadeninedinucleotidephosphate-reduced + Ammonium  (apicoplast)
   Genes: GDH1 or GDH2

15. lysine decarboxylase (LYSDC), EC 4.1.1.18
   H+ + L-Lysine -> 1,5-Diaminopentane + CO2  (cytosol)
   Genes: PF3D7_0405700 or PF3D7_0413700

16. Carbamoyl-phosphate synthase (ammonia) (CBPSam), EC 6.3.4.16, 6.3.5.5
   2 ATP + Bicarbonate + Ammonium -> 2 ADP + Carbamoylphosphate + 2 H+ + Phosphate  (cytosol)
   Genes: cpsSII

17. Pyruvate-dehydrogenase like reaction (PDH_like_mediated_by_BCKDH)
   CoenzymeA + Nicotinamideadeninedinucleotide + Pyruvate -> Acetyl-CoA + CO2 + Nicotinamideadeninedinucleotide-reduced  (mitochondria)
   Genes: BCKDHB and LPD1 and BCKDH-E2 and BCKDHA

18. adenosylhomocysteinase (AHCi), EC 3.3.1.1
   S-Adenosyl-L-homocysteine + H2O -> Adenosine + L-Homocysteine  (cytosol)
   Genes: SAHH

19. homocysteine S-methyltransferase (HCYSMT), EC 2.1.1, 2.1.1.10
   S-Adenosyl-L-methionine + L-Homocysteine -> S-Adenosyl-L-homocysteine + H+ + L-Methionine  (cytosol)
   Genes: PF3D7_1233700

20. methionine adenosyltransferase (METAT), EC 2.5.1.6
   ATP + H2O + L-Methionine -> S-Adenosyl-L-methionine + Phosphate + Diphosphate  (cytosol)
   Genes: SAMS

Genes: SAHH, PF3D7_0906500, AS, cpsSII, PF3D7_0922600, GDH3, GDH1, GDH2, PF3D7_1435300, PF3D7_1233700, PF3D7_0405700, PF3D7_0413700, SAMS, AdoMetDC/ODC, OAT, PF3D7_1357900, PF3D7_0109500, BCKDHB, LPD1, BCKDH-E2, BCKDHA